# Porphyrin metabolism - Escherichia coli W
KEGG pathway ell00860
Organism: Escherichia coli W (Prokaryotes > Bacteria > Enterobacteria > Escherichia)
The steps and any description are KEGG's general ones. This genome's genes are matched to them by orthology.
Class: Metabolism > Metabolism of cofactors and vitamins

[Heme biosynthesis, plants and bacteria, glutamate => heme (module M00121, complete in this genome)]
Step 1: L-Glutamate => L-Glutamyl-tRNA(Glu). tRNA(Glu) + L-Glutamate + ATP <=> L-Glutamyl-tRNA(Glu) + Diphosphate + AMP (R05578, EC 6.1.1.17). Catalysed by glutamyl-tRNA synthetase: gltX (WFL_12900).
Step 2: L-Glutamyl-tRNA(Glu) => (S)-4-Amino-5-oxopentanoate. L-Glutamyl-tRNA(Glu) + NADPH + H+ <=> (S)-4-Amino-5-oxopentanoate + tRNA(Glu) + NADP+ (R04109, EC 1.2.1.70). Catalysed by glutamyl-tRNA reductase: hemA (WFL_06350).
Step 3: (S)-4-Amino-5-oxopentanoate => 5-Aminolevulinate. 5-Aminolevulinate <=> (S)-4-Amino-5-oxopentanoate (R02272, EC 5.4.3.8). Catalysed by glutamate-1-semialdehyde 2,1-aminomutase: hemL (WFL_00750).
Step 4: 5-Aminolevulinate => Porphobilinogen. 2 5-Aminolevulinate <=> Porphobilinogen + 2 H2O (R00036, EC 4.2.1.24). Catalysed by porphobilinogen synthase: hemB (WFL_02185).
Step 5: Porphobilinogen => Hydroxymethylbilane. 4 Porphobilinogen + H2O <=> Hydroxymethylbilane + 4 Ammonia (R00084, EC 2.5.1.61). Catalysed by hydroxymethylbilane synthase: hemC (WFL_20020).
Step 6: Hydroxymethylbilane => Uroporphyrinogen III. Hydroxymethylbilane <=> Uroporphyrinogen III + H2O (R03165, EC 4.2.1.75). Catalysed by uroporphyrinogen-III synthase: hemD (WFL_20015).
Step 7: Uroporphyrinogen III => Coproporphyrinogen III. Uroporphyrinogen III <=> Coproporphyrinogen III + 4 CO2 (R03197, EC 4.1.1.37). Catalysed by uroporphyrinogen decarboxylase: hemE (WFL_21200).
Step 8: Coproporphyrinogen III => Protoporphyrinogen IX. Coproporphyrinogen III + Oxygen <=> Protoporphyrinogen IX + 2 CO2 + 2 H2O (R03220, EC 1.3.3.3). Catalysed by coproporphyrinogen III oxidase: hemF (WFL_13045). Alternatively: Coproporphyrinogen III + 2 S-Adenosyl-L-methionine <=> Protoporphyrinogen IX + 2 CO2 + 2 L-Methionine + 2 5'-Deoxyadenosine (R06895, EC 1.3.98.3). Catalysed by oxygen-independent coproporphyrinogen III oxidase: hemN (WFL_20310).
Step 9: Protoporphyrinogen IX => Protoporphyrin. Protoporphyrinogen IX + 3 Quinone <=> Protoporphyrin + 3 Hydroquinone (R09489, EC 1.3.5.3). Catalysed by menaquinone-dependent protoporphyrinogen oxidase: hemG (WFL_20250).
Step 10: Protoporphyrin => Heme. Protoporphyrin + Fe2+ <=> Heme + 2 H+ (R00310, EC 4.98.1.1). Catalysed by protoporphyrin/coproporphyrin ferrochelatase: hemH (WFL_02715).

[Siroheme biosynthesis, glutamyl-tRNA => siroheme (module M00846, complete in this genome)]
Step 1: L-Glutamyl-tRNA(Glu) => (S)-4-Amino-5-oxopentanoate. Reaction R04109 (hemA), as in step 2 of module M00121.
Step 2: (S)-4-Amino-5-oxopentanoate => 5-Aminolevulinate. Reaction R02272 (hemL), as in step 3 of module M00121.
Step 3: 5-Aminolevulinate => Porphobilinogen. Reaction R00036 (hemB), as in step 4 of module M00121.
Step 4: Porphobilinogen => Hydroxymethylbilane. Reaction R00084 (hemC), as in step 5 of module M00121.
Step 5: Hydroxymethylbilane => Uroporphyrinogen III. Reaction R03165 (hemD), as in step 6 of module M00121.
Step 6: Uroporphyrinogen III => Precorrin 2. 2 S-Adenosyl-L-methionine + Uroporphyrinogen III <=> 2 S-Adenosyl-L-homocysteine + Precorrin 2 (R03194, EC 2.1.1.107). Catalysed by uroporphyrin-III C-methyltransferase / precorrin-2 dehydrogenase / sirohydrochlorin ferrochelatase: cysG (WFL_17700); uroporphyrin-III C-methyltransferase: hemX (WFL_20010).
Step 7: Precorrin 2 => Sirohydrochlorin. Precorrin 2 + NAD+ <=> Sirohydrochlorin + NADH + H+ (R03947, EC 1.3.1.76). Catalysed by uroporphyrin-III C-methyltransferase / precorrin-2 dehydrogenase / sirohydrochlorin ferrochelatase: cysG.
Step 8: Sirohydrochlorin => Siroheme. Siroheme + 2 H+ <=> Fe2+ + Sirohydrochlorin (R02864, EC 4.99.1.4). Catalysed by uroporphyrin-III C-methyltransferase / precorrin-2 dehydrogenase / sirohydrochlorin ferrochelatase: cysG.

[Cobalamin biosynthesis, cobyrinate a,c-diamide => cobalamin (module M00122, partly present)]
Step 1: Cob(II)yrinate a,c diamide => Adenosyl cobyrinate a,c diamide. 2 ATP + 2 Cob(II)yrinate a,c diamide + [Reduced NADPH---hemoprotein reductase] <=> 2 Triphosphate + 2 Adenosyl cobyrinate a,c diamide + [Oxidized NADPH---hemoprotein reductase] (R12184, EC 2.5.1.17). Catalysed by cob(I)alamin adenosyltransferase: btuR (WFL_06630).
Step 2: Adenosyl cobyrinate a,c diamide => Adenosyl cobyrinate hexaamide. Reaction R05225. No gene is listed for this step.
Step 3: Adenosyl cobyrinate hexaamide => Adenosyl cobinamide. Reaction R07302. No gene is listed for this step.
Step 4: Adenosyl cobinamide => Adenosyl cobinamide phosphate. Adenosyl cobinamide + ATP <=> Adenosyl cobinamide phosphate + ADP (R05221, EC 2.7.1.156). Catalysed by adenosylcobinamide kinase / adenosylcobinamide-phosphate guanylyltransferase: cobU (WFL_10600). Alternatively: Adenosyl cobinamide + GTP <=> Adenosyl cobinamide phosphate + GDP (R06558, EC 2.7.1.156). Catalysed by adenosylcobinamide kinase / adenosylcobinamide-phosphate guanylyltransferase: cobU.
Step 5: Adenosyl cobinamide phosphate => Adenosine-GDP-cobinamide. Adenosyl cobinamide phosphate + GTP <=> Adenosine-GDP-cobinamide + Diphosphate (R05222, EC 2.7.7.62). Catalysed by adenosylcobinamide kinase / adenosylcobinamide-phosphate guanylyltransferase: cobU.
Step 6: New starting compound: Dimethylbenzimidazole => N1-(5-Phospho-alpha-D-ribosyl)-5,6-dimethylbenzimidazole. Nicotinate D-ribonucleotide + Dimethylbenzimidazole <=> Nicotinate + N1-(5-Phospho-alpha-D-ribosyl)-5,6-dimethylbenzimidazole + H+ (R04148, EC 2.4.2.21). Catalysed by nicotinate-nucleotide--dimethylbenzimidazole phosphoribosyltransferase: cobT (WFL_10590).
Step 7: N1-(5-Phospho-alpha-D-ribosyl)-5,6-dimethylbenzimidazole => alpha-Ribazole. N1-(5-Phospho-alpha-D-ribosyl)-5,6-dimethylbenzimidazole + H2O <=> alpha-Ribazole + Orthophosphate (R04594, EC 3.1.3.73). Catalysed by alpha-ribazole phosphatase: cobC (WFL_03440).
Step 8: Adenosine-GDP-cobinamide + alpha-Ribazole => Cobamide coenzyme. Cobamide coenzyme + GMP <=> Adenosine-GDP-cobinamide + alpha-Ribazole (R05223, EC 2.7.8.26). Catalysed by adenosylcobinamide-GDP ribazoletransferase: cobS (WFL_10595).

[Further reactions]
- Coproporphyrin III => Fe-coproporphyrin III. Fe-coproporphyrin III + 2 H+ <=> Coproporphyrin III + Fe2+ (R11329, EC 4.99.1.9). Catalysed by protoporphyrin/coproporphyrin ferrochelatase: hemH.
- Cob(I)yrinate a,c diamide => Adenosyl cobyrinate a,c diamide. Cob(I)yrinate a,c diamide + ATP <=> Adenosyl cobyrinate a,c diamide + Triphosphate (R05220, EC 2.5.1.17). Catalysed by cob(I)alamin adenosyltransferase: btuR.
- Uroporphyrinogen I => Coproporphyrinogen I. Uroporphyrinogen I <=> Coproporphyrinogen I + 4 CO2 (R04972, EC 4.1.1.37). Catalysed by uroporphyrinogen decarboxylase: hemE.
- Fe2+ => Fe3+. Oxygen + 4 Fe2+ + 4 H+ <=> 4 Fe3+ + 2 H2O (R00078, EC 1.16.3.1). Catalysed by bacterioferritin: bfr (WFL_17540).
- Bilirubin beta-diglucuronide => D-Urobilinogen. Bilirubin beta-diglucuronide + 2 H2O + 3 Reduced acceptor <=> D-Urobilinogen + 2 D-Glucuronate + 3 Acceptor (R04979, EC 3.2.1.31). Catalysed by beta-glucuronidase: uidA (WFL_08730).
- Heme => Heme O. Heme + H2O + trans,trans-Farnesyl diphosphate <=> Heme O + Diphosphate (R07411, EC 2.5.1.141). Catalysed by heme o synthase: cyoE (WFL_02475).
- Cob(I)alamin => Cobamide coenzyme. ATP + Cob(I)alamin <=> Triphosphate + Cobamide coenzyme (R01492, EC 2.5.1.154, 2.5.1.17). Catalysed by ethanolamine utilization cobalamin adenosyltransferase: eutT (WFL_13115); cob(I)alamin adenosyltransferase: btuR.
- Cobinamide => Adenosyl cobinamide. ATP + Cobinamide <=> Triphosphate + Adenosyl cobinamide (R07268, EC 2.5.1.17). Catalysed by cob(I)alamin adenosyltransferase: btuR.

[Modules complete in this genome]
- Heme biosynthesis, plants and bacteria, glutamate => heme (M00121)
- Siroheme biosynthesis, glutamyl-tRNA => siroheme (M00846)
